Pathway: Degradation of aromatic compounds - Bradyrhizobium icense
KEGG pathway bic01220
Organism: Bradyrhizobium icense (Prokaryotes > Bacteria > Alphaproteobacteria > Bradyrhizobium)
The steps and any description are KEGG's general ones. This genome's genes are matched to them by orthology.
Class: Pathway map

Catechol meta-cleavage, catechol => acetyl-CoA / 4-methylcatechol => propanoyl-CoA (module M00569, partly present)
1) Catechol => 2-Hydroxymuconate semialdehyde. Catechol + Oxygen <=> 2-Hydroxymuconate semialdehyde (R00816, EC 1.13.11.2). Catalysed by catechol 2,3-dioxygenase: LMTR13_02750, LMTR13_36615.
2) 2-Hydroxymuconate semialdehyde => 2-Hydroxymuconate. Reaction R02762. No gene is listed for this step.
3) 2-Hydroxymuconate <=> gamma-Oxalocrotonate (R03966, EC 5.3.2.6). Catalysed by 4-oxalocrotonate tautomerase: LMTR13_05180, LMTR13_33080.
4) gamma-Oxalocrotonate => 2-Hydroxy-2,4-pentadienoate. gamma-Oxalocrotonate <=> 2-Hydroxy-2,4-pentadienoate + CO2 (R02602, EC 4.1.1.77). Catalysed by 2-oxo-3-hexenedioate decarboxylase: LMTR13_06470.
5) 2-Hydroxy-2,4-pentadienoate => 4-Hydroxy-2-oxopentanoate. 2-Hydroxy-2,4-pentadienoate + H2O <=> 4-Hydroxy-2-oxopentanoate (R02601, EC 4.2.1.80). Catalysed by 2-keto-4-pentenoate hydratase: LMTR13_06465, LMTR13_30680.
6) 4-Hydroxy-2-oxopentanoate => Pyruvate + Acetaldehyde. Acetaldehyde + Pyruvate <=> 4-Hydroxy-2-oxopentanoate (R00750, EC 4.1.3.39). Catalysed by 4-hydroxy 2-oxovalerate aldolase: LMTR13_06480.
7) Acetaldehyde => Acetyl-CoA. Acetaldehyde + CoA + NAD+ <=> Acetyl-CoA + NADH + H+ (R00228, EC 1.2.1.10). Catalysed by acetaldehyde dehydrogenase: LMTR13_06475.
8) New starting compound: 4-Methylcatechol => 2-Hydroxy-5-methyl-cis,cis-muconic semialdehyde. 4-Methylcatechol + Oxygen <=> 2-Hydroxy-5-methyl-cis,cis-muconic semialdehyde (R05295, EC 1.13.11.2). Catalysed by catechol 2,3-dioxygenase: LMTR13_02750, LMTR13_36615.
9) 2-Hydroxy-5-methyl-cis,cis-muconic semialdehyde => 2-Hydroxy-5-methyl-cis,cis-muconate. Reaction R05353. No gene is listed for this step.
10) 2-Hydroxy-5-methyl-cis,cis-muconate <=> 2-Oxo-5-methyl-cis-muconate (R05389, EC 5.3.2.6). Catalysed by 4-oxalocrotonate tautomerase: LMTR13_05180, LMTR13_33080.
11) 2-Oxo-5-methyl-cis-muconate => 2-Hydroxy-cis-hex-2,4-dienoate. 2-Oxo-5-methyl-cis-muconate <=> 2-Hydroxy-cis-hex-2,4-dienoate + CO2 (R05374, EC 4.1.1.77). Catalysed by 2-oxo-3-hexenedioate decarboxylase: LMTR13_06470.
12) 2-Hydroxy-cis-hex-2,4-dienoate => 4-Hydroxy-2-oxohexanoic acid. Reaction R05864. No gene is listed for this step.
13) 4-Hydroxy-2-oxohexanoic acid => Pyruvate + Propanal. Reaction R05298. No gene is listed for this step.
14) Propanal => Propanoyl-CoA. Reaction R09097. No gene is listed for this step.

Trans-cinnamate degradation, trans-cinnamate => acetyl-CoA (module M00545, partly present)
1) trans-Cinnamate => cis-3-(3-Carboxyethenyl)-3,5-cyclohexadiene-1,2-diol. trans-Cinnamate + Oxygen + NADH + H+ <=> cis-3-(3-Carboxyethenyl)-3,5-cyclohexadiene-1,2-diol + NAD+ (R06783, EC 1.14.12.19). Catalysed by 3-phenylpropionate/trans-cinnamate dioxygenase ferredoxin reductase component: LMTR13_29020.
2) cis-3-(3-Carboxyethenyl)-3,5-cyclohexadiene-1,2-diol => trans-2,3-Dihydroxycinnamate. Reaction R06785. No gene is listed for this step.
3) From the substrate of step 1: trans-Cinnamate => trans-3-Hydroxycinnamate. Reaction R06781. No gene is listed for this step.
4) trans-3-Hydroxycinnamate => trans-2,3-Dihydroxycinnamate. trans-3-Hydroxycinnamate + Oxygen + NADH + H+ <=> trans-2,3-Dihydroxycinnamate + H2O + NAD+ (R06787, EC 1.14.13.127). Catalysed by 3-(3-hydroxy-phenyl)propionate hydroxylase: LMTR13_37190.
5) trans-2,3-Dihydroxycinnamate => 2-Hydroxy-6-ketononatrienedioate. Reaction R06788. No gene is listed for this step.
6) 2-Hydroxy-6-ketononatrienedioate => 2-Hydroxy-2,4-pentadienoate. Reaction R06789. No gene is listed for this step.
7) 2-Hydroxy-2,4-pentadienoate => 4-Hydroxy-2-oxopentanoate. Reaction R02601 (LMTR13_06465, LMTR13_30680), as in step 5 of module M00569.
8) 4-Hydroxy-2-oxopentanoate => Acetaldehyde. Reaction R00750 (LMTR13_06480), as in step 6 of module M00569.
9) Acetaldehyde => Acetyl-CoA. Reaction R00228 (LMTR13_06475), as in step 7 of module M00569.

Further reactions
2-Hydroxy-5-carboxymethylmuconate semialdehyde => 5-Carboxymethyl-2-hydroxymuconate. 2-Hydroxy-5-carboxymethylmuconate semialdehyde + NAD+ + H2O <=> 5-Carboxymethyl-2-hydroxymuconate + NADH + H+ (R04418, EC 1.2.1.60). Catalysed by 5-carboxymethyl-2-hydroxymuconic-semialdehyde dehydrogenase: LMTR13_28450.
5-Carboxymethyl-2-hydroxymuconate <=> 5-Carboxy-2-oxohept-3-enedioate (R04379, EC 5.3.3.10). Catalysed by 5-carboxymethyl-2-hydroxymuconate isomerase: LMTR13_28445.
2-Oxo-2,3-dihydrofuran-5-acetate => 3-Oxoadipate. 2-Oxo-2,3-dihydrofuran-5-acetate + H2O <=> 3-Oxoadipate (R02991, EC 3.1.1.24). Catalysed by 3-oxoadipate enol-lactonase: LMTR13_14355, LMTR13_15705, LMTR13_24620.
Phthalate => cis-4,5-Dihydroxycyclohexa-1(6),2-diene-1,2-dicarboxylate. Phthalate + Oxygen + NADH + H+ <=> cis-4,5-Dihydroxycyclohexa-1(6),2-diene-1,2-dicarboxylate + NAD+ (R03630, EC 1.14.12.7). Catalysed by phthalate 4,5-dioxygenase: LMTR13_01465.
3,4-Dihydroxybenzoate => 3-Carboxy-cis,cis-muconate. 3,4-Dihydroxybenzoate + Oxygen <=> 3-Carboxy-cis,cis-muconate (R01631, EC 1.13.11.3). Catalysed by protocatechuate 3,4-dioxygenase, alpha subunit: LMTR13_01390; protocatechuate 3,4-dioxygenase, beta subunit: LMTR13_01385.
3-Carboxy-cis,cis-muconate => 2-Carboxy-2,5-dihydro-5-oxofuran-2-acetate. 2-Carboxy-2,5-dihydro-5-oxofuran-2-acetate <=> 3-Carboxy-cis,cis-muconate (R03307, EC 5.5.1.2). Catalysed by 3-carboxy-cis,cis-muconate cycloisomerase: LMTR13_15710, LMTR13_19625.
2-Carboxy-2,5-dihydro-5-oxofuran-2-acetate => 2-Oxo-2,3-dihydrofuran-5-acetate. 2-Carboxy-2,5-dihydro-5-oxofuran-2-acetate <=> 2-Oxo-2,3-dihydrofuran-5-acetate + CO2 (R03470, EC 4.1.1.44). Catalysed by 4-carboxymuconolactone decarboxylase: LMTR13_09450, LMTR13_09495, LMTR13_15700, LMTR13_22610, LMTR13_34625, LMTR13_36610.
4-Hydroxybenzoate => 3,4-Dihydroxybenzoate. 4-Hydroxybenzoate + Oxygen + NADPH + H+ <=> 3,4-Dihydroxybenzoate + NADP+ + H2O (R01298, EC 1.14.13.2). Catalysed by p-hydroxybenzoate 3-monooxygenase: LMTR13_35535, LMTR13_36400.
4-Hydroxybenzoate => 4-Hydroxybenzoyl-CoA. ATP + 4-Hydroxybenzoate + CoA <=> AMP + Diphosphate + 4-Hydroxybenzoyl-CoA (R01300, EC 6.2.1.27). Catalysed by 4-hydroxybenzoate-CoA ligase: LMTR13_36370.
2,3-Dihydroxytoluene => 2-Hydroxy-6-keto-2,4-heptadienoate. 2,3-Dihydroxytoluene + Oxygen <=> 2-Hydroxy-6-keto-2,4-heptadienoate (R04089, EC 1.13.11.2). Catalysed by catechol 2,3-dioxygenase: LMTR13_02750, LMTR13_36615.
Phenol => 4-Hydroxybenzoate. 4-Hydroxybenzoate <=> Phenol + CO2 (R01238, EC 4.1.1.61). Catalysed by flavin prenyltransferase: LMTR13_21065.
epsilon-Caprolactone => 6-Hydroxyhexanoic acid. epsilon-Caprolactone + H2O <=> 6-Hydroxyhexanoic acid (R03751, EC 3.1.1.17, 3.1.1.83). Catalysed by gluconolactonase: LMTR13_06220, LMTR13_06850, LMTR13_28510, LMTR13_29050, LMTR13_31930; epsilon-lactone hydrolase: LMTR13_16160, LMTR13_36185.
3-Vinylcatechol => 2-Hydroxy-6-oxoocta-2,4,7-trienoate. 3-Vinylcatechol + Oxygen <=> 2-Hydroxy-6-oxoocta-2,4,7-trienoate (R05404, EC 1.13.11.2). Catalysed by catechol 2,3-dioxygenase: LMTR13_02750, LMTR13_36615.
2,4-Dichlorophenoxyacetate => 2,4-Dichlorophenol. 2,4-Dichlorophenoxyacetate + 2-Oxoglutarate + Oxygen <=> 2,4-Dichlorophenol + Glyoxylate + Succinate + CO2 (R05419, EC 1.14.11.-). Catalysed by 2,4-dichlorophenoxyacetate dioxygenase: LMTR13_03675.
2-Chloromaleylacetate => 2-Maleylacetate. 2-Chloromaleylacetate + NADH <=> 2-Maleylacetate + NAD+ + Cl- (R05355, EC 1.3.1.32). Catalysed by maleylacetate reductase: LMTR13_14510, LMTR13_36790.
4-Chlorophenoxyacetate => 4-Chlorophenol. 4-Chlorophenoxyacetate + 2-Oxoglutarate + Oxygen <=> 4-Chlorophenol + Glyoxylate + Succinate + CO2 (R05493, EC 1.14.11.-). Catalysed by 2,4-dichlorophenoxyacetate dioxygenase: LMTR13_03675.
(4R,7R)-4-Isopropenyl-7-methyl-2-oxo-oxepanone => (3R)-6-Hydroxy-3-isopropenyl-heptanoate. (4R,7R)-4-Isopropenyl-7-methyl-2-oxo-oxepanone + H2O <=> (3R)-6-Hydroxy-3-isopropenyl-heptanoate (R06390, EC 3.1.1.83). Catalysed by epsilon-lactone hydrolase: LMTR13_16160, LMTR13_36185.
3-(3-Hydroxyphenyl)propanoic acid => 3-(2,3-Dihydroxyphenyl)propanoate. 3-(3-Hydroxyphenyl)propanoic acid + Oxygen + NADH + H+ <=> 3-(2,3-Dihydroxyphenyl)propanoate + H2O + NAD+ (R06786, EC 1.14.13.127). Catalysed by 3-(3-hydroxy-phenyl)propionate hydroxylase: LMTR13_37190.
Phenylpropanoate => cis-3-(Carboxy-ethyl)-3,5-cyclo-hexadiene-1,2-diol. Phenylpropanoate + Oxygen + NADH + H+ <=> cis-3-(Carboxy-ethyl)-3,5-cyclo-hexadiene-1,2-diol + NAD+ (R06782, EC 1.14.12.19). Catalysed by 3-phenylpropionate/trans-cinnamate dioxygenase ferredoxin reductase component: LMTR13_29020.
1-Hydroxymethylnaphthalene => 1-Naphthaldehyde. 1-Hydroxymethylnaphthalene + NAD+ <=> 1-Naphthaldehyde + NADH + H+ (R06917, EC 1.1.1.1). Catalysed by S-(hydroxymethyl)glutathione dehydrogenase / alcohol dehydrogenase: LMTR13_13675, LMTR13_35690; alcohol dehydrogenase, propanol-preferring: LMTR13_15780, LMTR13_20155, LMTR13_22550, LMTR13_29235.
(2-Naphthyl)methanol => 2-Naphthaldehyde. (2-Naphthyl)methanol + NAD+ <=> 2-Naphthaldehyde + NADH + H+ (R06927, EC 1.1.1.1). Catalysed by S-(hydroxymethyl)glutathione dehydrogenase / alcohol dehydrogenase: LMTR13_13675, LMTR13_35690; alcohol dehydrogenase, propanol-preferring: LMTR13_15780, LMTR13_20155, LMTR13_22550, LMTR13_29235.
2-Bromomaleylacetate => 2-Maleylacetate. 2-Bromomaleylacetate + NADH + H+ <=> 2-Maleylacetate + NAD+ + Bromide (R07781, EC 1.3.1.32). Catalysed by maleylacetate reductase: LMTR13_14510, LMTR13_36790.
